Fatty acid synthesis in Ochrobactrum anthropi ATCC 49188 (part 2 of 2)
Subsystem of AGORA 1.03 Ochrobactrum anthropi ATCC 49188, a genome-scale metabolic model of Ochrobactrum anthropi ATCC 49188. It holds 167 reactions and 36 genes.

reaction | equation | compartment | EC | gene rule | PMID
14mtpalm2eACP[c][e]:nad[c]P+ oxidoreductase (A-specific) | 14-methyl-trans-hexa-dec-2-enoyl-ACP + proton + Nicotinamide adenine dinucleotide phosphate - reduced → 14-methyl-hexa-decanoyl-ACP + Nicotinamide adenine dinucleotide phosphate | cytosol | - | g.1468.peg.2448 | -
14-methyl-trans-hexa-dec-2-enoyl-ACPNAD+ oxidoreductase (A-specific) | 14-methyl-trans-hexa-dec-2-enoyl-ACP + proton + Nicotinamide adenine dinucleotide - reduced → 14-methyl-hexa-decanoyl-ACP + Nicotinamide adenine dinucleotide | cytosol | - | g.1468.peg.4130 or g.1468.peg.4516 | -
12-methyl-trans-tetra-dec-2-enoyl-ACPNAD+ oxidoreductase (A-specific) | 12-methyl-trans-tetra-dec-2-enoyl-ACP + proton + Nicotinamide adenine dinucleotide - reduced → 12-methyl-tetra-decanoyl-ACP + Nicotinamide adenine dinucleotide | cytosol | - | g.1468.peg.4130 or g.1468.peg.4516 | -
10-methyl-trans-dodec-2-enoyl-ACPNAD+ oxidoreductase (A-specific) | 10-methyl-trans-dodec-2-enoyl-ACP + proton + Nicotinamide adenine dinucleotide - reduced → 10-methyl-dodecanoyl-ACP + Nicotinamide adenine dinucleotide | cytosol | - | g.1468.peg.4130 or g.1468.peg.4516 | -
8-methyl-trans-dec-2-enoyl-ACPNAD+ oxidoreductase (A-specific) | 8-methyl-trans-dec-2-enoyl-ACP + proton + Nicotinamide adenine dinucleotide - reduced → 8-methyl-decanoyl-ACP + Nicotinamide adenine dinucleotide | cytosol | - | g.1468.peg.4516 or g.1468.peg.4130 | -
6-methyl-trans-oct-2-enoyl-ACPNAD+ oxidoreductase (A-specific) | 6-methyl-trans-oct-2-enoyl-ACP + proton + Nicotinamide adenine dinucleotide - reduced → 6-methyl-octanoyl-ACP + Nicotinamide adenine dinucleotide | cytosol | - | g.1468.peg.4130 or g.1468.peg.4516 | -
4-methyl-trans-hex-2-enoyl-ACPNAD+ oxidoreductase (A-specific) | 4-methyl-trans-hex-2-enoyl-ACP + proton + Nicotinamide adenine dinucleotide - reduced → 4-methyl-hexanoyl-ACP + Nicotinamide adenine dinucleotide | cytosol | - | g.1468.peg.4516 or g.1468.peg.4130 | -
10mtundec2eACP[c][e]:nad[c]P+ oxidoreductase (A-specific) | 10-methyl-trans-undec-2-enoyl-ACP + proton + Nicotinamide adenine dinucleotide phosphate - reduced → 10-methyl-undecanoyl-ACP + Nicotinamide adenine dinucleotide phosphate | cytosol | - | g.1468.peg.2448 | -
10-methyl-undecanoyl-ACPmalonyl-[acyl-carrier-protein] C-acyltransferase (decarboxylating) | 10-methyl-undecanoyl-ACP + proton + Malonyl-[acyl-carrier protein] → 12-methyl-3-oxo-tridecanoyl-ACP + acyl carrier protein + carbon dioxide | cytosol | - | (g.1468.peg.4269 or g.1468.peg.1960) and g.1468.peg.1640 | -
12-methyl-3-oxo-tridecanoyl-ACPNADP+ oxidoreductase | 12-methyl-3-oxo-tridecanoyl-ACP + proton + Nicotinamide adenine dinucleotide phosphate - reduced ⇌ 12-methyl-3-hydroxy-tridecanoyl-ACP + Nicotinamide adenine dinucleotide phosphate | cytosol | - | g.1468.peg.861 or g.1468.peg.1358 or g.1468.peg.4019 or g.1468.peg.702 or g.1468.peg.1302 or g.1468.peg.92 or g.1468.peg.3400 or g.1468.peg.2594 or g.1468.peg.4430 or g.1468.peg.1763 or g.1468.peg.4614 or g.1468.peg.2042 or g.1468.peg.2870 or g.1468.peg.734 or g.1468.peg.4552 | -
10-methyl-trans-undec-2-enoyl-ACPNAD+ oxidoreductase (A-specific) | 10-methyl-trans-undec-2-enoyl-ACP + proton + Nicotinamide adenine dinucleotide - reduced → 10-methyl-undecanoyl-ACP + Nicotinamide adenine dinucleotide | cytosol | - | g.1468.peg.4130 or g.1468.peg.4516 | -
12mttritec2eACP[c][e]:nad[c]P+ oxidoreductase (A-specific) | 12-methyl-trans-tridec-2-enoyl-ACP + proton + Nicotinamide adenine dinucleotide phosphate - reduced → 12-methyl-tridecanoyl-ACP + Nicotinamide adenine dinucleotide phosphate | cytosol | - | g.1468.peg.2448 | -
12-methyl-tridecanoyl-ACPmalonyl-[acyl-carrier-protein] C-acyltransferase (decarboxylating) | 12-methyl-tridecanoyl-ACP + proton + Malonyl-[acyl-carrier protein] → 14-methyl-3-oxo-pentadecanoyl-ACP + acyl carrier protein + carbon dioxide | cytosol | - | g.1468.peg.1640 and (g.1468.peg.1960 or g.1468.peg.4269) | -
14-methyl-3-oxo-pentadecanoyl-ACPNADP+ oxidoreductase | 14-methyl-3-oxo-pentadecanoyl-ACP + proton + Nicotinamide adenine dinucleotide phosphate - reduced ⇌ 14-methyl-3-hydroxy-pentadecanoyl-ACP + Nicotinamide adenine dinucleotide phosphate | cytosol | - | g.1468.peg.4614 or g.1468.peg.1763 or g.1468.peg.4552 or g.1468.peg.734 or g.1468.peg.2870 or g.1468.peg.2042 or g.1468.peg.4019 or g.1468.peg.1358 or g.1468.peg.861 or g.1468.peg.4430 or g.1468.peg.2594 or g.1468.peg.92 or g.1468.peg.3400 or g.1468.peg.1302 or g.1468.peg.702 | -
12-methyl-trans-tridec-2-enoyl-ACPNAD+ oxidoreductase (A-specific) | 12-methyl-trans-tridec-2-enoyl-ACP + proton + Nicotinamide adenine dinucleotide - reduced → 12-methyl-tridecanoyl-ACP + Nicotinamide adenine dinucleotide | cytosol | - | g.1468.peg.4130 or g.1468.peg.4516 | -
14mtpentdec2eACP[c][e]:nad[c]P+ oxidoreductase (A-specific) | 14-methyl-trans-pentadec-2-enoyl-ACP + proton + Nicotinamide adenine dinucleotide phosphate - reduced → 14-methyl-pentadecanoyl-ACP + Nicotinamide adenine dinucleotide phosphate | cytosol | - | g.1468.peg.2448 | -
14-methyl-trans-pentadec-2-enoyl-ACPNAD+ oxidoreductase (A-specific) | 14-methyl-trans-pentadec-2-enoyl-ACP + proton + Nicotinamide adenine dinucleotide - reduced → 14-methyl-pentadecanoyl-ACP + Nicotinamide adenine dinucleotide | cytosol | - | g.1468.peg.4130 or g.1468.peg.4516 | -
4mtpent2eACP[c][e]:nad[c]P+ oxidoreductase (A-specific) | 4-methyl-trans-pent-2-enoyl-ACP + proton + Nicotinamide adenine dinucleotide phosphate - reduced → 4-methyl-pentanoyl-ACP + Nicotinamide adenine dinucleotide phosphate | cytosol | - | g.1468.peg.2448 | -
4-methyl-pentanoyl-ACPmalonyl-[acyl-carrier-protein] C-acyltransferase (decarboxylating) | 4-methyl-pentanoyl-ACP + proton + Malonyl-[acyl-carrier protein] → 6-methyl-3-oxo-heptanoyl-ACP + acyl carrier protein + carbon dioxide | cytosol | - | (g.1468.peg.1960 or g.1468.peg.4269) and g.1468.peg.1640 | -
6-methyl-3-oxo-heptanoyl-ACPNADP+ oxidoreductase | 6-methyl-3-oxo-heptanoyl-ACP + proton + Nicotinamide adenine dinucleotide phosphate - reduced ⇌ 6-methyl-3-hydroxy-heptanoyl-ACP + Nicotinamide adenine dinucleotide phosphate | cytosol | - | g.1468.peg.4614 or g.1468.peg.1763 or g.1468.peg.4552 or g.1468.peg.734 or g.1468.peg.2870 or g.1468.peg.2042 or g.1468.peg.4019 or g.1468.peg.1358 or g.1468.peg.861 or g.1468.peg.4430 or g.1468.peg.2594 or g.1468.peg.3400 or g.1468.peg.92 or g.1468.peg.702 or g.1468.peg.1302 | -
4-methyl-trans-pent-2-enoyl-ACPNAD+ oxidoreductase (A-specific) | 4-methyl-trans-pent-2-enoyl-ACP + proton + Nicotinamide adenine dinucleotide - reduced → 4-methyl-pentanoyl-ACP + Nicotinamide adenine dinucleotide | cytosol | - | g.1468.peg.4130 or g.1468.peg.4516 | -
6mthept2eACP[c][e]:nad[c]P+ oxidoreductase (A-specific) | 6-methyl-trans-hept-2-enoyl-ACP + proton + Nicotinamide adenine dinucleotide phosphate - reduced → 6-methyl-heptanoyl-ACP + Nicotinamide adenine dinucleotide phosphate | cytosol | - | g.1468.peg.2448 | -
6-methyl-heptanoyl-ACPmalonyl-[acyl-carrier-protein] C-acyltransferase (decarboxylating) | 6-methyl-heptanoyl-ACP + proton + Malonyl-[acyl-carrier protein] → 8-methyl-3-oxo-nonanoyl-ACP + acyl carrier protein + carbon dioxide | cytosol | - | (g.1468.peg.4269 or g.1468.peg.1960) and g.1468.peg.1640 | -
8-methyl-3-oxo-nonanoyl-ACPNADP+ oxidoreductase | 8-methyl-3-oxo-nonanoyl-ACP + proton + Nicotinamide adenine dinucleotide phosphate - reduced ⇌ 8-methyl-3-hydroxy-nonanoyl-ACP + Nicotinamide adenine dinucleotide phosphate | cytosol | - | g.1468.peg.4552 or g.1468.peg.734 or g.1468.peg.2870 or g.1468.peg.2042 or g.1468.peg.4614 or g.1468.peg.1763 or g.1468.peg.4430 or g.1468.peg.2594 or g.1468.peg.92 or g.1468.peg.3400 or g.1468.peg.702 or g.1468.peg.1302 or g.1468.peg.4019 or g.1468.peg.1358 or g.1468.peg.861 | -
6-methyl-trans-hept-2-enoyl-ACPNAD+ oxidoreductase (A-specific) | 6-methyl-trans-hept-2-enoyl-ACP + proton + Nicotinamide adenine dinucleotide - reduced → 6-methyl-heptanoyl-ACP + Nicotinamide adenine dinucleotide | cytosol | - | g.1468.peg.4130 or g.1468.peg.4516 | -
8mtnon2eACP[c][e]:nad[c]P+ oxidoreductase (A-specific) | 8-methyl-trans-non-2-enoyl-ACP + proton + Nicotinamide adenine dinucleotide phosphate - reduced → 8-methyl-nonanoyl-ACP + Nicotinamide adenine dinucleotide phosphate | cytosol | - | g.1468.peg.2448 | -
8-methyl-nonanoyl-ACPmalonyl-[acyl-carrier-protein] C-acyltransferase (decarboxylating) | 8-methyl-nonanoyl-ACP + proton + Malonyl-[acyl-carrier protein] → 10-methyl-3-oxo-undecanoyl-ACP + acyl carrier protein + carbon dioxide | cytosol | - | (g.1468.peg.1960 or g.1468.peg.4269) and g.1468.peg.1640 | -
10-methyl-3-oxo-undecanoyl-ACPNADP+ oxidoreductase | 10-methyl-3-oxo-undecanoyl-ACP + proton + Nicotinamide adenine dinucleotide phosphate - reduced ⇌ 10-methyl-3-hydroxy-undecanoyl-ACP + Nicotinamide adenine dinucleotide phosphate | cytosol | - | g.1468.peg.1302 or g.1468.peg.702 or g.1468.peg.3400 or g.1468.peg.92 or g.1468.peg.2594 or g.1468.peg.4430 or g.1468.peg.861 or g.1468.peg.1358 or g.1468.peg.4019 or g.1468.peg.2042 or g.1468.peg.2870 or g.1468.peg.734 or g.1468.peg.4552 or g.1468.peg.1763 or g.1468.peg.4614 | -
8-methyl-trans-non-2-enoyl-ACPNAD+ oxidoreductase (A-specific) | 8-methyl-trans-non-2-enoyl-ACP + proton + Nicotinamide adenine dinucleotide - reduced → 8-methyl-nonanoyl-ACP + Nicotinamide adenine dinucleotide | cytosol | - | g.1468.peg.4130 or g.1468.peg.4516 | -
3-hydroxyacyl-CoA dehydratase (3-hydroxyisobutyryl-CoA) | 2-Methylprop-2-enoyl-CoA + Water → (S)-3-Hydroxyisobutyryl-CoA | cytosol | 4.2.1.17 | g.1468.peg.1194 or (g.1468.peg.4920 or g.1468.peg.3541 or g.1468.peg.3844) | -
3-hydroxyacyl-CoA ((R)-3-hydroxybutanoyl-CoA) | (R)-3-hydroxybutanoyl-CoA(4-) ⇌ crotonoyl-CoA(4-) + Water | cytosol | - | g.1468.peg.4667 | -
3-hydroxyacyl-CoA dehydratase (3-hydroxybutanoyl-CoA) | (S)-3-hydroxybutanoyl-CoA(4-) ⇌ crotonoyl-CoA(4-) + Water | cytosol | 4.2.1.150, 4.2.1.17, 4.2.1.55 | g.1468.peg.3844 or g.1468.peg.4920 or g.1468.peg.3541 | -
2-Methylprop-2-enoyl-CoA (2-Methylbut-2-enoyl-CoA) | 2-methylcrotonoyl-CoA(4-) + Water ⇌ (2S,3S)-3-hydroxy-2-methylbutanoyl-CoA(4-) | cytosol | - | (g.1468.peg.3844 or g.1468.peg.4920 or g.1468.peg.3541) or g.1468.peg.3826 | -
3-hydroxyacyl-CoA dehydrogenase (2-Methylacetoacetyl-CoA) | (2S,3S)-3-hydroxy-2-methylbutanoyl-CoA(4-) + Nicotinamide adenine dinucleotide ⇌ 2-methylacetoacetyl-CoA(4-) + proton + Nicotinamide adenine dinucleotide - reduced | cytosol | 1.1.1.178, 1.1.1.35 | ((g.1468.peg.3541 or g.1468.peg.2702 or g.1468.peg.4363 or g.1468.peg.2965 or g.1468.peg.3826) and g.1468.peg.3826) or (g.1468.peg.3541 or g.1468.peg.2965 or g.1468.peg.4363 or g.1468.peg.2702 or g.1468.peg.3826) | -
fatty-acid--CoA ligase (tetradecanoate) | ATP + Coenzyme A + tetradecanoate (n-C14:0) ⇌ AMP + Diphosphate + Tetradecanoyl-CoA (n-C14:0CoA) | cytosol | - | g.1468.peg.2676 or g.1468.peg.3119 | -
fatty-acid--CoA ligase (hexadecanoate) | ATP + Coenzyme A + Hexadecanoate (n-C16:0) ⇌ AMP + Palmitoyl-CoA (n-C16:0CoA) + Diphosphate | cytosol | 6.2.1.3 | (g.1468.peg.3119 or g.1468.peg.2676) or g.1468.peg.3206 | -
Fatty-Acid- Coenzyme A Ligase (Hexadecenoate) | ATP + Coenzyme A + Hexadecenoate (n-C16:1) ⇌ AMP + Hexadecenoyl-CoA (n-C16:1CoA) + Diphosphate | cytosol | - | g.1468.peg.2676 or g.1468.peg.3119 | -
fatty-acid--CoA ligase (octadecanoate) | ATP + Coenzyme A + octadecanoate (n-C18:0) ⇌ AMP + Diphosphate + Stearoyl-CoA (n-C18:0CoA) | cytosol | 6.2.1.3 | g.1468.peg.3119 or g.1468.peg.2676 | -
fatty-acid--CoA ligase (octadecenoate) | ATP + Coenzyme A + octadecenoate (n-C18:1) ⇌ AMP + Octadecenoyl-CoA (n-C18:1CoA) + Diphosphate | cytosol | - | g.1468.peg.3119 or g.1468.peg.2676 | -
fatty-acid--CoA ligase (ANTEISO15) | ATP + Coenzyme A + Fatty acid (Anteiso-C15:0) ⇌ fa4coa,Anteiso-C15:0 CoA Anteisopentadecanoyl-CoA + AMP + Diphosphate | cytosol | - | g.1468.peg.2676 or g.1468.peg.3119 | -
fatty-acid--CoA ligase (ANTEISO17) | ATP + Coenzyme A + Fatty acid (Anteiso-C17:0) ⇌ fa12coa,Anteiso-C17:0 CoA Anteisoheptadecanoyl-CoA + AMP + Diphosphate | cytosol | - | g.1468.peg.3119 or g.1468.peg.2676 | -
fatty-acid--CoA ligase (ISO14) | ATP + Coenzyme A + Fatty acid (Iso-C14:0) ⇌ AMP + fa1coa,Iso-C14:0 CoA Isotetradecanoyl-CoA + Diphosphate | cytosol | - | g.1468.peg.2676 or g.1468.peg.3119 | -
fatty-acid--CoA ligase (ISO15) | ATP + Coenzyme A + Fatty acid (Iso-C15:0) ⇌ AMP + fa3coa,Iso-C15:0 CoA Isopentadecanoyl-CoA + Diphosphate | cytosol | - | g.1468.peg.3119 or g.1468.peg.2676 | -
fatty-acid--CoA ligase (ISO16) | ATP + Coenzyme A + Fatty acid (iso-C16:0) ⇌ AMP + fa6coa,Iso-C16:0 CoA Isohexadecanoyl-CoA + Diphosphate | cytosol | - | g.1468.peg.2676 or g.1468.peg.3119 | -
fatty-acid--CoA ligase (ISO17) | ATP + Coenzyme A + Fatty acid (Iso-C17:0) ⇌ AMP + fa11coa, Iso-C17:0 CoA Isoheptadecanoyl-CoA + Diphosphate | cytosol | - | g.1468.peg.2676 or g.1468.peg.3119 | -
3-hydroxyacyl-CoA dehydrogenase (acetoacetyl-CoA) | Acetoacetyl-CoA + proton + Nicotinamide adenine dinucleotide - reduced ⇌ (S)-3-hydroxybutanoyl-CoA(4-) + Nicotinamide adenine dinucleotide | cytosol | 1.1.1.35 | ((g.1468.peg.3541 or g.1468.peg.3826 or g.1468.peg.2965 or g.1468.peg.4363 or g.1468.peg.2702) and g.1468.peg.3826) or (g.1468.peg.3541 or g.1468.peg.3826 or g.1468.peg.4363 or g.1468.peg.2965 or g.1468.peg.2702) | -
3-hydroxyacyl-CoA dehydrogenase (3-oxohexanoyl-CoA) | 3-Oxohexanoyl-CoA + proton + Nicotinamide adenine dinucleotide - reduced ⇌ (S)-3-Hydroxyhexanoyl-CoA + Nicotinamide adenine dinucleotide | cytosol | 1.1.1.211, 1.1.1.35 | ((g.1468.peg.3541 or g.1468.peg.3826 or g.1468.peg.4363 or g.1468.peg.2965 or g.1468.peg.2702) and g.1468.peg.3826) or (g.1468.peg.3541 or g.1468.peg.3826 or g.1468.peg.4363 or g.1468.peg.2702 or g.1468.peg.2965) | -
3-hydroxyacyl-CoA dehydrogenase (3-oxooctanoyl-CoA) | 3-Oxooctanoyl-CoA + proton + Nicotinamide adenine dinucleotide - reduced ⇌ (S)-3-Hydroxyoctanoyl-CoA + Nicotinamide adenine dinucleotide | cytosol | 1.1.1.211, 1.1.1.35 | ((g.1468.peg.3541 or g.1468.peg.2965 or g.1468.peg.4363 or g.1468.peg.2702 or g.1468.peg.3826) and g.1468.peg.3826) or (g.1468.peg.2965 or g.1468.peg.4363 or g.1468.peg.2702 or g.1468.peg.3826 or g.1468.peg.3541) | -
3-hydroxyacyl-CoA dehydratase (3-hydroxyoctanoyl-CoA) | (S)-3-Hydroxyoctanoyl-CoA ⇌ Water + trans-Oct-2-enoyl-CoA | cytosol | 4.2.1.17, 4.2.1.74 | g.1468.peg.3844 or g.1468.peg.4920 or g.1468.peg.3541 | -
3-hydroxyacyl-CoA dehydrogenase (3-oxodecanoyl-CoA) | 3-Oxodecanoyl-CoA + proton + Nicotinamide adenine dinucleotide - reduced ⇌ (S)-3-Hydroxydecanoyl-CoA + Nicotinamide adenine dinucleotide | cytosol | 1.1.1.211, 1.1.1.35 | (g.1468.peg.3826 and (g.1468.peg.3826 or g.1468.peg.4363 or g.1468.peg.2965 or g.1468.peg.2702 or g.1468.peg.3541)) or (g.1468.peg.2965 or g.1468.peg.4363 or g.1468.peg.2702 or g.1468.peg.3826 or g.1468.peg.3541) | -
3-hydroxyacyl-CoA dehydratase (3-hydroxydecanoyl-CoA) | (S)-3-Hydroxydecanoyl-CoA ⇌ trans-Dec-2-enoyl-CoA + Water | cytosol | 4.2.1.17, 4.2.1.74 | g.1468.peg.3541 or g.1468.peg.4920 or g.1468.peg.3844 | -
3-hydroxyacyl-CoA dehydrogenase (3-oxododecanoyl-CoA) | 3-Oxododecanoyl-CoA + proton + Nicotinamide adenine dinucleotide - reduced ⇌ (S)-3-Hydroxydodecanoyl-CoA + Nicotinamide adenine dinucleotide | cytosol | 1.1.1.211, 1.1.1.35 | ((g.1468.peg.4363 or g.1468.peg.2965 or g.1468.peg.2702 or g.1468.peg.3826 or g.1468.peg.3541) and g.1468.peg.3826) or (g.1468.peg.3541 or g.1468.peg.3826 or g.1468.peg.2965 or g.1468.peg.4363 or g.1468.peg.2702) | -
3-hydroxyacyl-CoA dehydratase (3-hydroxydodecanoyl-CoA) | (S)-3-Hydroxydodecanoyl-CoA ⇌ trans-Dodec-2-enoyl-CoA + Water | cytosol | 4.2.1.17, 4.2.1.74 | g.1468.peg.3844 or g.1468.peg.4920 or g.1468.peg.3541 | -
3-hydroxyacyl-CoA dehydrogenase (3-oxotetradecanoyl-CoA) | 3-Oxotetradecanoyl-CoA + proton + Nicotinamide adenine dinucleotide - reduced ⇌ (S)-3-Hydroxytetradecanoyl-CoA + Nicotinamide adenine dinucleotide | cytosol | 1.1.1.211, 1.1.1.35 | ((g.1468.peg.3826 or g.1468.peg.4363 or g.1468.peg.2702 or g.1468.peg.2965 or g.1468.peg.3541) and g.1468.peg.3826) or (g.1468.peg.3541 or g.1468.peg.4363 or g.1468.peg.2965 or g.1468.peg.2702 or g.1468.peg.3826) | -
3-hydroxyacyl-CoA dehydratase (3-hydroxytetradecanoyl-CoA) | (S)-3-Hydroxytetradecanoyl-CoA ⇌ Water + trans-Tetradec-2-enoyl-CoA | cytosol | 4.2.1.17, 4.2.1.74 | g.1468.peg.4920 or g.1468.peg.3541 or g.1468.peg.3844 | -
3-hydroxyacyl-CoA dehydrogenase (3-oxohexadecanoyl-CoA) | 3-oxopalmitoyl-CoA(4-) + proton + Nicotinamide adenine dinucleotide - reduced ⇌ (S)-3-Hydroxyhexadecanoyl-CoA + Nicotinamide adenine dinucleotide | cytosol | 1.1.1.211, 1.1.1.35 | ((g.1468.peg.4363 or g.1468.peg.2702 or g.1468.peg.2965 or g.1468.peg.3826 or g.1468.peg.3541) and g.1468.peg.3826) or (g.1468.peg.3541 or g.1468.peg.2965 or g.1468.peg.4363 or g.1468.peg.2702 or g.1468.peg.3826) | -
3-hydroxyacyl-CoA dehydratase (3-hydroxyhexadecanoyl-CoA) | (S)-3-Hydroxyhexadecanoyl-CoA ⇌ Water + trans-Hexadec-2-enoyl-CoA | cytosol | 4.2.1.17, 4.2.1.74 | g.1468.peg.4920 or g.1468.peg.3541 or g.1468.peg.3844 | -
3-hydroxyadipyl-CoA dehydrogenase (NADH) | (3S)-3-Hydroxyadipyl-CoA + Nicotinamide adenine dinucleotide → proton + Nicotinamide adenine dinucleotide - reduced + 3-Oxoadipyl-CoA | cytosol | 1.1.1.157, 1.1.1.35 | (g.1468.peg.3826 and (g.1468.peg.4363 or g.1468.peg.2702 or g.1468.peg.2965 or g.1468.peg.3826 or g.1468.peg.3541)) or (g.1468.peg.3541 or g.1468.peg.3826 or g.1468.peg.2965 or g.1468.peg.4363 or g.1468.peg.2702) | -
beta-ketoacyl-ACP synthase | Acetyl-ACP + proton + Malonyl-[acyl-carrier protein] → acyl carrier protein + Acetoacetyl-ACP + carbon dioxide | cytosol | 2.3.1.-, 2.3.1.179, 2.3.1.180 | ((g.1468.peg.4269 or g.1468.peg.1960) and g.1468.peg.1640) or g.1468.peg.4545 or g.1468.peg.1247 | -
3-oxoacyl-[acyl-carrier-protein] reductase (n-C4:0) | Acetoacetyl-ACP + proton + Nicotinamide adenine dinucleotide phosphate - reduced ⇌ (3R)-3-Hydroxyacyl-[acyl-carrier protein] + Nicotinamide adenine dinucleotide phosphate | cytosol | 1.1.1.100 | g.1468.peg.1763 or g.1468.peg.4614 or g.1468.peg.2870 or g.1468.peg.2042 or g.1468.peg.4552 or g.1468.peg.734 or g.1468.peg.1358 or g.1468.peg.861 or g.1468.peg.4019 or g.1468.peg.92 or g.1468.peg.3400 or g.1468.peg.702 or g.1468.peg.1302 or g.1468.peg.4430 or g.1468.peg.2594 | -
3-hydroxyacyl-[acyl-carrier-protein] dehydratase (n-C4:0) | (3R)-3-Hydroxyacyl-[acyl-carrier protein] → But-2-enoyl-[acyl-carrier protein] + Water | cytosol | 4.2.1.58 | g.1468.peg.4615 | -
enoyl-[acyl-carrier-protein] reductase (NADH) (n-C4:0) | But-2-enoyl-[acyl-carrier protein] + proton + Nicotinamide adenine dinucleotide - reduced → Butyryl-ACP (n-C4:0ACP) + Nicotinamide adenine dinucleotide | cytosol | 2.3.1.- | g.1468.peg.4516 or g.1468.peg.4130 | -
3-oxoacyl-[acyl-carrier-protein] synthase (n-C6:0) | Butyryl-ACP (n-C4:0ACP) + proton + Malonyl-[acyl-carrier protein] → 3-Oxohexanoyl-[acyl-carrier protein] + acyl carrier protein + carbon dioxide | cytosol | 2.3.1.86 | (g.1468.peg.1640 and (g.1468.peg.4269 or g.1468.peg.1960)) or g.1468.peg.4545 or g.1468.peg.1247 | -
3-oxoacyl-[acyl-carrier-protein] reductase (n-C6:0) | 3-Oxohexanoyl-[acyl-carrier protein] + proton + Nicotinamide adenine dinucleotide phosphate - reduced ⇌ (R)-3-Hydroxyhexanoyl-[acyl-carrier protein] + Nicotinamide adenine dinucleotide phosphate | cytosol | 1.1.1.100, 2.3.1.-, 2.3.1.85 | g.1468.peg.702 or g.1468.peg.1302 or g.1468.peg.3400 or g.1468.peg.92 or g.1468.peg.2594 or g.1468.peg.4430 or g.1468.peg.861 or g.1468.peg.1358 or g.1468.peg.4019 or g.1468.peg.2042 or g.1468.peg.2870 or g.1468.peg.734 or g.1468.peg.4552 or g.1468.peg.1763 or g.1468.peg.4614 | -
3-hydroxyacyl-[acyl-carrier-protein] dehydratase (n-C6:0) | (R)-3-Hydroxyhexanoyl-[acyl-carrier protein] → Water + trans-Hex-2-enoyl-[acyl-carrier protein] | cytosol | 2.3.1.-, 2.3.1.85, 2.3.1.86 | g.1468.peg.4615 | -
enoyl-[acyl-carrier-protein] reductase (NADH) (n-C6:0) | proton + Nicotinamide adenine dinucleotide - reduced + trans-Hex-2-enoyl-[acyl-carrier protein] → Hexanoyl-ACP (n-C6:0ACP) + Nicotinamide adenine dinucleotide | cytosol | 2.3.1.- | g.1468.peg.4516 or g.1468.peg.4130 | -
3-oxoacyl-[acyl-carrier-protein] synthase (n-C8:0) | proton + Hexanoyl-ACP (n-C6:0ACP) + Malonyl-[acyl-carrier protein] → 3-Oxooctanoyl-[acyl-carrier protein] + acyl carrier protein + carbon dioxide | cytosol | 2.3.1.86 | (g.1468.peg.1640 and (g.1468.peg.1960 or g.1468.peg.4269)) or g.1468.peg.4545 or g.1468.peg.1247 | -
3-oxoacyl-[acyl-carrier-protein] reductase (n-C8:0) | 3-Oxooctanoyl-[acyl-carrier protein] + proton + Nicotinamide adenine dinucleotide phosphate - reduced ⇌ (R)-3-Hydroxyoctanoyl-[acyl-carrier protein] + Nicotinamide adenine dinucleotide phosphate | cytosol | 1.1.1.100, 2.3.1.-, 2.3.1.85 | g.1468.peg.2594 or g.1468.peg.4430 or g.1468.peg.702 or g.1468.peg.1302 or g.1468.peg.92 or g.1468.peg.3400 or g.1468.peg.4019 or g.1468.peg.861 or g.1468.peg.1358 or g.1468.peg.734 or g.1468.peg.4552 or g.1468.peg.2042 or g.1468.peg.2870 or g.1468.peg.4614 or g.1468.peg.1763 | -
3-hydroxyacyl-[acyl-carrier-protein] dehydratase (n-C8:0) | (R)-3-Hydroxyoctanoyl-[acyl-carrier protein] → Water + trans-Oct-2-enoyl-[acyl-carrier protein] | cytosol | 2.3.1.-, 2.3.1.85, 2.3.1.86 | g.1468.peg.4615 | -
enoyl-[acyl-carrier-protein] reductase (NADH) (n-C8:0) | proton + Nicotinamide adenine dinucleotide - reduced + trans-Oct-2-enoyl-[acyl-carrier protein] → Nicotinamide adenine dinucleotide + Octanoyl-ACP (n-C8:0ACP) | cytosol | 2.3.1.- | g.1468.peg.4516 or g.1468.peg.4130 | -
3-oxoacyl-[acyl-carrier-protein] synthase (n-C10:0) | proton + Malonyl-[acyl-carrier protein] + Octanoyl-ACP (n-C8:0ACP) → 3-Oxodecanoyl-[acyl-carrier protein] + acyl carrier protein + carbon dioxide | cytosol | 2.3.1.86 | ((g.1468.peg.1960 or g.1468.peg.4269) and g.1468.peg.1640) or g.1468.peg.4545 or g.1468.peg.1247 | -
3-oxoacyl-[acyl-carrier-protein] reductase (n-C10:0) | 3-Oxodecanoyl-[acyl-carrier protein] + proton + Nicotinamide adenine dinucleotide phosphate - reduced ⇌ (R)-3-Hydroxydecanoyl-[acyl-carrier protein] + Nicotinamide adenine dinucleotide phosphate | cytosol | 1.1.1.100, 2.3.1.-, 2.3.1.85 | g.1468.peg.734 or g.1468.peg.4552 or g.1468.peg.2042 or g.1468.peg.2870 or g.1468.peg.4614 or g.1468.peg.1763 or g.1468.peg.2594 or g.1468.peg.4430 or g.1468.peg.1302 or g.1468.peg.702 or g.1468.peg.92 or g.1468.peg.3400 or g.1468.peg.4019 or g.1468.peg.861 or g.1468.peg.1358 | -
3-hydroxyacyl-[acyl-carrier-protein] dehydratase (n-C10:0) | (R)-3-Hydroxydecanoyl-[acyl-carrier protein] → Water + trans-Dec-2-enoyl-[acyl-carrier protein] | cytosol | 2.3.1.-, 2.3.1.85, 2.3.1.86 | g.1468.peg.4615 or g.1468.peg.4615 | -
enoyl-[acyl-carrier-protein] reductase (NADH) (n-C10:0) | proton + Nicotinamide adenine dinucleotide - reduced + trans-Dec-2-enoyl-[acyl-carrier protein] → Decanoyl-ACP (n-C10:0ACP) + Nicotinamide adenine dinucleotide | cytosol | 2.3.1.- | g.1468.peg.4130 or g.1468.peg.4516 | -
3-oxoacyl-[acyl-carrier-protein] synthase (n-C12:0) | Decanoyl-ACP (n-C10:0ACP) + proton + Malonyl-[acyl-carrier protein] → 3-Oxododecanoyl-[acyl-carrier protein] + acyl carrier protein + carbon dioxide | cytosol | 2.3.1.86 | (g.1468.peg.1640 and (g.1468.peg.1960 or g.1468.peg.4269)) or g.1468.peg.4545 or g.1468.peg.1247 | -
3-oxoacyl-[acyl-carrier-protein] reductase (n-C12:0) | 3-Oxododecanoyl-[acyl-carrier protein] + proton + Nicotinamide adenine dinucleotide phosphate - reduced ⇌ (R)-3-Hydroxydodecanoyl-[acyl-carrier protein] + Nicotinamide adenine dinucleotide phosphate | cytosol | 1.1.1.100, 2.3.1.-, 2.3.1.85 | g.1468.peg.4552 or g.1468.peg.734 or g.1468.peg.2870 or g.1468.peg.2042 or g.1468.peg.4614 or g.1468.peg.1763 or g.1468.peg.4430 or g.1468.peg.2594 or g.1468.peg.92 or g.1468.peg.3400 or g.1468.peg.702 or g.1468.peg.1302 or g.1468.peg.4019 or g.1468.peg.1358 or g.1468.peg.861 | -
3-hydroxyacyl-[acyl-carrier-protein] dehydratase (n-C12:0) | (R)-3-Hydroxydodecanoyl-[acyl-carrier protein] → Water + trans-Dodec-2-enoyl-[acyl-carrier protein] | cytosol | 2.3.1.-, 2.3.1.85, 2.3.1.86 | g.1468.peg.4615 or g.1468.peg.4615 | -
enoyl-[acyl-carrier-protein] reductase (NADH) (n-C12:0) | proton + Nicotinamide adenine dinucleotide - reduced + trans-Dodec-2-enoyl-[acyl-carrier protein] → Dodecanoyl-ACP (n-C12:0ACP) + Nicotinamide adenine dinucleotide | cytosol | 2.3.1.- | g.1468.peg.4130 or g.1468.peg.4516 | -
enoyl-[acyl-carrier-protein] reductase (NADPH) (n-C12:0) | proton + Nicotinamide adenine dinucleotide phosphate - reduced + trans-Dodec-2-enoyl-[acyl-carrier protein] → Dodecanoyl-ACP (n-C12:0ACP) + Nicotinamide adenine dinucleotide phosphate | cytosol | 2.3.1.86 | g.1468.peg.2448 | -
enoyl-[acyl-carrier-protein] reductase (NADPH) (n-C10:0) | proton + Nicotinamide adenine dinucleotide phosphate - reduced + trans-Dec-2-enoyl-[acyl-carrier protein] → Decanoyl-ACP (n-C10:0ACP) + Nicotinamide adenine dinucleotide phosphate | cytosol | 2.3.1.86 | g.1468.peg.2448 | -
enoyl-[acyl-carrier-protein] reductase (NADPH) (n-C8:0) | proton + Nicotinamide adenine dinucleotide phosphate - reduced + trans-Oct-2-enoyl-[acyl-carrier protein] → Nicotinamide adenine dinucleotide phosphate + Octanoyl-ACP (n-C8:0ACP) | cytosol | 2.3.1.86 | g.1468.peg.2448 | -
enoyl-[acyl-carrier-protein] reductase (NADPH) (n-C6:0) | proton + Nicotinamide adenine dinucleotide phosphate - reduced + trans-Hex-2-enoyl-[acyl-carrier protein] → Hexanoyl-ACP (n-C6:0ACP) + Nicotinamide adenine dinucleotide phosphate | cytosol | 2.3.1.86 | g.1468.peg.2448 | -
enoyl-[acyl-carrier-protein] reductase (NADPH) (n-C4:0) | But-2-enoyl-[acyl-carrier protein] + proton + Nicotinamide adenine dinucleotide phosphate - reduced → Butyryl-ACP (n-C4:0ACP) + Nicotinamide adenine dinucleotide phosphate | cytosol | 2.3.1.86 | g.1468.peg.2448 | -